output_orthofinder_from_IAI1 (PaulineGHG/aucomana): lipid IVA biosynthesis
Organism: an organism or community that the file does not name
6 reactions and 6 genes.

reaction | equation | compartment | EC | gene rule | PMID
UDPNACETYLGLUCOSAMACYLTRANS-RXN: putative UDP-3-O-[3-hydroxymyristoyl] glucosamine N-acyltransferase (cymB protein) | UDP-N-acetyl-α-D-glucosamine + a (3R)-3-hydroxytetradecanoyl-[acp] => UDP-3-O-[(3R)-3-hydroxymyristoyl]-N-acetyl-α-D-glucosamine + a soluble [acyl-carrier protein] | cytosol | - | (UTI89_C0194) or (UTI89_C0196) | -
UDPACYLGLCNACDEACETYL-RXN: UDP-3-O-acyl N-acetylglucosamine deacetylase | UDP-3-O-[(3R)-3-hydroxymyristoyl]-N-acetyl-α-D-glucosamine + H2O => UDP-3-O-(3-hydroxymyristoyl)-α-D-glucosamine + acetate | cytosol | - | UTI89_C0105 | -
UDPHYDROXYMYRGLUCOSAMNACETYLTRANS-RXN: UDP-3-O-(3-hydroxymyristoyl)-glucosamine N-acyltransferase | a (3R)-3-hydroxytetradecanoyl-[acp] + UDP-3-O-(3-hydroxymyristoyl)-α-D-glucosamine => UDP-2-N,3-O-bis[(3R)-3-hydroxytetradecanoyl]-α-D-glucosamine + a soluble [acyl-carrier protein] + H+ | cytosol | - | UTI89_C0194 | -
LIPIDADISACCHARIDESYNTH-RXN: tetraacyldisaccharide-1-P synthase | lipid X (E. coli) + UDP-2-N,3-O-bis[(3R)-3-hydroxytetradecanoyl]-α-D-glucosamine => H+ + lipid A disaccharide (E. coli) + UDP | cytosol | - | UTI89_C0197 | -
TETRAACYLDISACC4KIN-RXN: lipid A 4'kinase | lipid A disaccharide (E. coli) + ATP => H+ + lipid IVA (E. coli) + ADP | cytosol | - | UTI89_C0986 | -
LIPIDXSYNTHESIS-RXN: UDP-2,3-diacylglucosamine pyrophosphatase | H2O + UDP-2-N,3-O-bis[(3R)-3-hydroxytetradecanoyl]-α-D-glucosamine => 2 H+ + lipid X (E. coli) + UMP | cytosol | - | UTI89_C0553 | -